One subsystem of bin5.fa_assembly.RAST.mdl (vicru93/Community-scale-metabolic-modelling-in-AD), a genome-scale metabolic model of an organism or community that the file does not name: 6 reactions and 20 genes.
The model file names no subsystems; reactions are grouped by the subsystem or pathway that their identifiers have in BiGG, VMH, KEGG or MetaCyc, so a group may be only a fragment of its pathway.

- UTP + D-Tagatose 6-phosphate -> UDP + H+ + D-Tagatose 1,6-biphosphate in the cytosol. UTP:D-Tagatose 6-phosphate 1-phosphotransferase (EC 2.7.1.11), encoded by bin5.fa_assembly.RAST.CDS.248 and bin5.fa_assembly.RAST.CDS.248_mRNA and bin5.fa_assembly.RAST.CDS.622_mRNA and bin5.fa_assembly.RAST.CDS.622. KEGG R03238; MetaNetX MNXR108040.
- ATP + D-Tagatose 6-phosphate <-> ADP + H+ + D-Tagatose 1,6-biphosphate in the cytosol. ATP:D-tagatose-6-phosphate 1-phosphotransferase (EC 2.7.1.11, 2.7.1.56, 2.7.1.144), encoded by bin5.fa_assembly.RAST.CDS.248 and bin5.fa_assembly.RAST.CDS.248_mRNA and bin5.fa_assembly.RAST.CDS.622_mRNA and bin5.fa_assembly.RAST.CDS.622. Rhea 12423, 12421; KEGG R03236; MetaNetX MNXR102509.
- ITP + D-Tagatose 6-phosphate <-> H+ + IDP + D-Tagatose 1,6-biphosphate in the cytosol. ITP:D-Tagatose 6-phosphate 1-phosphotransferase (EC 2.7.1.11), encoded by bin5.fa_assembly.RAST.CDS.248 and bin5.fa_assembly.RAST.CDS.248_mRNA and bin5.fa_assembly.RAST.CDS.622_mRNA and bin5.fa_assembly.RAST.CDS.622. KEGG R03239; MetaNetX MNXR108041.
- CTP + D-Tagatose 6-phosphate -> H+ + CDP + D-Tagatose 1,6-biphosphate in the cytosol. CTP:D-Tagatose 6-phosphate 1-phosphotransferase (EC 2.7.1.11), encoded by bin5.fa_assembly.RAST.CDS.248 and bin5.fa_assembly.RAST.CDS.248_mRNA and bin5.fa_assembly.RAST.CDS.622_mRNA and bin5.fa_assembly.RAST.CDS.622. KEGG R03237; MetaNetX MNXR108039.
- UDP-glucose <-> UDP-galactose in the cytosol. UDPglucose 4-epimerase (EC 5.1.3.2), encoded by bin5.fa_assembly.RAST.CDS.2161 and bin5.fa_assembly.RAST.CDS.1367 and bin5.fa_assembly.RAST.CDS.1652_mRNA and bin5.fa_assembly.RAST.CDS.677 and bin5.fa_assembly.RAST.CDS.88_mRNA and bin5.fa_assembly.RAST.CDS.1367_mRNA and bin5.fa_assembly.RAST.CDS.1519 and bin5.fa_assembly.RAST.CDS.88 and bin5.fa_assembly.RAST.CDS.677_mRNA and bin5.fa_assembly.RAST.CDS.1519_mRNA and bin5.fa_assembly.RAST.CDS.1652 and bin5.fa_assembly.RAST.CDS.2161_mRNA. Rhea 22171; KEGG R00291; MetaNetX MNXR138907, MNXR105057.
- H2O + N-Acetyl-D-galactosamine 6-phosphate <-> Acetate + D-Galactosamine 6-phosphate in the cytosol. N-Acetyl-D-galactosamine 6-phosphate amidohydrolase (EC 3.5.1.25), encoded by bin5.fa_assembly.RAST.CDS.1579_mRNA and bin5.fa_assembly.RAST.CDS.1199_mRNA and bin5.fa_assembly.RAST.CDS.1199 and bin5.fa_assembly.RAST.CDS.1579. Rhea 18152, 18150; KEGG R05168; MetaNetX MNXR109369.

Genes: bin5.fa_assembly.RAST.CDS.248, bin5.fa_assembly.RAST.CDS.248_mRNA, bin5.fa_assembly.RAST.CDS.622_mRNA, bin5.fa_assembly.RAST.CDS.622, bin5.fa_assembly.RAST.CDS.2161, bin5.fa_assembly.RAST.CDS.1367, bin5.fa_assembly.RAST.CDS.1652_mRNA, bin5.fa_assembly.RAST.CDS.677, bin5.fa_assembly.RAST.CDS.88_mRNA, bin5.fa_assembly.RAST.CDS.1367_mRNA, bin5.fa_assembly.RAST.CDS.1519, bin5.fa_assembly.RAST.CDS.88, bin5.fa_assembly.RAST.CDS.677_mRNA, bin5.fa_assembly.RAST.CDS.1519_mRNA, bin5.fa_assembly.RAST.CDS.1652, bin5.fa_assembly.RAST.CDS.2161_mRNA, bin5.fa_assembly.RAST.CDS.1579_mRNA, bin5.fa_assembly.RAST.CDS.1199_mRNA, bin5.fa_assembly.RAST.CDS.1199, bin5.fa_assembly.RAST.CDS.1579

Subsystem: Galactose metabolism